Fructose and mannose metabolism in Zymomonas mobilis subsp. pomaceae ATCC 29192
Subsystem of KBase model GCF_000218875.1, a genome-scale metabolic model of Zymomonas mobilis subsp. pomaceae ATCC 29192. It holds 3 reactions and 4 genes.
The model file names no subsystems; reactions are grouped by the subsystem or pathway that their identifiers have in BiGG, VMH, KEGG or MetaCyc, so a group may be only a fragment of its pathway.

- D-mannose-6-phosphate <-> D-Mannose1-phosphate in the cytosol. D-Mannose 6-phosphate 1,6-phosphomutase (EC 5.4.2.8), encoded by ZYMOP_RS04400.
- GDP + D-Mannose1-phosphate <-> Phosphate + GDP-mannose in the cytosol. GDP:D-mannose-1-phosphate guanylyltransferase (EC 2.7.7.22), encoded by ZYMOP_RS00375.
- GDP-mannose -> H2O + GDP-4-dehydro-D-rhamnose in the cytosol. GDP-mannose 4,6-hydro-lyase (GDP-4-dehydro-6-deoxy-D-mannose-forming) (EC 4.2.1.47), encoded by ZYMOP_RS08765 and ZYMOP_RS08770.